Terpenoid backbone biosynthesis in Staphylococcus aureus M1257
Subsystem of AGORA2 Staphylococcus aureus M1257, a genome-scale metabolic model of Staphylococcus aureus M1257, version 2.01. It holds 8 reactions and 5 genes.

- Glyceraldehyde 3-phosphate + H+ + Pyruvate => CO2 + 1-deoxy-D-xylulose 5-phosphate in the cytosol. 1-deoxy-D-xylulose 5-phosphate synthase (EC 4.1.3.37), no gene assigned. MetaNetX MNXR55306.
- 2-trans,6-trans,10-trans-geranylgeranyl diphosphate(3-) + Isopentenyl diphosphate => all-trans-Pentaprenyl diphosphate + Diphosphate in the cytosol. geranylgeranyltranstransferase (EC 2.5.1.81), encoded by U7I_RS10805 or U7I_RS10815. MetaNetX MNXR71442.
- Isopentenyl diphosphate + all-trans-Pentaprenyl diphosphate => all-trans-Hexaprenyl diphosphate + Diphosphate in the cytosol. trans-pentaprenyltranstransferase (EC 2.5.1.90), encoded by U7I_RS10805 or U7I_RS10815. MetaNetX MNXR74519.
- all-trans-Hexaprenyl diphosphate + Isopentenyl diphosphate => all-trans-Heptaprenyl diphosphate + Diphosphate in the cytosol. trans-hexaprenyltranstransferase (EC 2.5.1.30), encoded by U7I_RS10815 and U7I_RS10805. MetaNetX MNXR69238.
- all-trans-Heptaprenyl diphosphate + Isopentenyl diphosphate => all-trans-Octaprenyl diphosphate + Diphosphate in the cytosol. all-trans-Heptaprenyltransferase (EC 2.5.1.90), no gene assigned. MetaNetX MNXR74518.
- 2-C-methyl-D-erythritol 4-phosphate + CTP + H+ => 4-(cytidine 5-diphospho)-2-C-methyl-D-erythritol + Diphosphate in the cytosol. 2-C-methyl-D-erythritol 4-phosphate cytidylyltransferase (EC 2.7.7.60), encoded by U7I_RS04960 or U7I_RS04980. MetaNetX MNXR69431.
- 4-(cytidine 5-diphospho)-2-C-methyl-D-erythritol + ATP => 2-phospho-4-(cytidine 5-diphospho)-2-C-methyl-D-erythritol + ADP + H+ in the cytosol. 4-(cytidine 5-diphospho)-2-C-methyl-D-erythritol kinase (EC 2.7.1.148), encoded by U7I_RS06035. MetaNetX MNXR1102.
- Farnesyl diphosphate + 4 Isopentenyl diphosphate => all-trans-Heptaprenyl diphosphate + 4 Diphosphate in the cytosol. prenyl transferase (EC 2.5.1.30), no gene assigned.

Genes: U7I_RS06035, U7I_RS10805, U7I_RS10815, U7I_RS04960, U7I_RS04980